One subsystem of AGORA2 Staphylococcus aureus subsp aureus DSM 20231, a genome-scale metabolic model of Staphylococcus aureus subsp aureus DSM 20231, version 2.01: 20 reactions and 19 genes.

1. Deoxyribokinase, EC 2.7.1.15
   ATP + 2-deoxy-D-ribose → 2-deoxy-D-ribose 5-phosphate(2-) + ADP + H+  (cytosol)
   Genes: AA076_RS01130

2. 2-Deoxy-D-ribose-5-phosphate acetaldehyde-lyase, EC 4.1.2.4
   2-deoxy-D-ribose 5-phosphate(2-) ⇌ Acetaldehyde + Glyceraldehyde 3-phosphate  (cytosol)
   Genes: AA076_RS10825 or AA076_RS00460

3. Transaldolase, EC 2.2.1.2
   Glyceraldehyde 3-phosphate + Sedoheptulose 7-phosphate ⇌ D-Erythrose 4-phosphate + D-Fructose 6-phosphate  (cytosol)
   Genes: 1241616.3.1234_41.peg

4. Sedoheptulose 1,7-bisphosphate D-glyceraldehyde-3-phosphate-lyase, EC 4.1.2.13
   Sedoheptulose 1,7-bisphosphate ⇌ Dihydroxyacetone phosphate + D-Erythrose 4-phosphate  (cytosol)
   Genes: AA076_RS10755 or AA076_RS13405

5. Transketolase, EC 2.2.1.1
   D-Erythrose 4-phosphate + D-xylulose 5-phosphate(2-) ⇌ D-Fructose 6-phosphate + Glyceraldehyde 3-phosphate  (cytosol)
   Genes: 1241616.3.810_42.peg

6. Transketolase, EC 2.2.1.1
   alpha-D-Ribose 5-phosphate + D-xylulose 5-phosphate(2-) ⇌ Glyceraldehyde 3-phosphate + Sedoheptulose 7-phosphate  (cytosol)
   Genes: 1241616.3.810_42.peg

7. ATPSedoheptulose 7-phosphate 1-phosphotransferase, EC 2.7.1.11
   ATP + Sedoheptulose 7-phosphate → ADP + H+ + Sedoheptulose 1,7-bisphosphate  (cytosol)
   Genes: AA076_RS08615

8. 2-Deoxy-D-Ribose 1-Phosphate 1, 5-Phosphomutase Ec:5.4.2.7
   2-Deoxy-D-ribose 1-phosphate ⇌ 2-deoxy-D-ribose 5-phosphate(2-)  (cytosol)
   Genes: AA076_RS00465

9. glucose 6-phosphate dehydrogenase
   D-Glucose 6-phosphate + NADP+ → 6-phospho-D-glucono-1,5-lactone + H+ + NADPH  (cytosol)
   Genes: AA076_RS07650

10. 6-Phosphogluconolactonase, EC 3.1.1.31
   6-phospho-D-glucono-1,5-lactone + H2O → 6-Phospho-D-gluconate + H+  (cytosol)
   Genes: 1241616.3.1375_32.peg

11. Phosphogluconate Dehydrogenase, EC 1.1.1.351, 1.1.1.44
   6-Phospho-D-gluconate + NADP+ → CO2 + NADPH + D-ribulose 5-phosphate(2-)  (cytosol)
   Genes: 1241616.3.977_18.peg

12. Ribulose 5-Phosphate 3-Epimerase, EC 5.1.3.1
   D-ribulose 5-phosphate(2-) ⇌ D-xylulose 5-phosphate(2-)  (cytosol)
   Genes: AA076_RS06080

13. Ribose-5-Phosphate Isomerase, EC 5.3.1.6
   alpha-D-Ribose 5-phosphate ⇌ D-ribulose 5-phosphate(2-)  (cytosol)
   Genes: AA076_RS11920

14. gluconokinase, EC 2.7.1.12
   ATP + D-gluconate → 6-Phospho-D-gluconate + ADP + H+  (cytosol)
   Genes: AA076_RS12850

15. Phosphopentomutase, EC 5.4.2.-, 5.4.2.2, 5.4.2.7
   alpha-D-Ribose 1-phosphate ⇌ alpha-D-Ribose 5-phosphate  (cytosol)
   Genes: AA076_RS00465

16. Phosphoribosylpyrophosphate Synthetase, EC 2.7.6.1
   ATP + alpha-D-Ribose 5-phosphate ⇌ AMP + H+ + 5-Phospho-alpha-D-ribose 1-diphosphate  (cytosol)
   Genes: AA076_RS02300

17. Ribokinase, EC 2.7.1.15
   ATP + D-ribose → ADP + H+ + alpha-D-Ribose 5-phosphate  (cytosol)
   Genes: AA076_RS01130

18. D-Ribulokinase, EC 2.7.1.47
   ATP + D-ribulose → ADP + H+ + D-ribulose 5-phosphate(2-)  (cytosol)
   Genes: AA076_RS02655

19. L-ribulokinase (L-ribulose), EC 2.7.1.16
   ATP + L-Ribulose → ADP + H+ + L-Ribulose 5-phosphate  (cytosol)
   Genes: AA076_RS02655

20. Xylitol Dehydrogenase (D-Xyulose-Forming), EC 1.1.1.9
   NAD+ + xylitol ⇌ H+ + NADH + D-xylulose  (cytosol)
   Genes: AA076_RS01060 or AA076_RS01040

Genes: AA076_RS01130, AA076_RS10825, AA076_RS00460, AA076_RS10755, AA076_RS13405, AA076_RS07650, 1241616.3.977_18.peg, AA076_RS12850, AA076_RS08615, 1241616.3.1375_32.peg, AA076_RS00465, AA076_RS02300, AA076_RS02655, AA076_RS06080, AA076_RS11920, 1241616.3.1234_41.peg, 1241616.3.810_42.peg, AA076_RS01060, AA076_RS01040

Subsystem: Pentose phosphate pathway